Sphingolipid metabolism in an organism or community that the file does not name
Subsystem of Skeletal Muscle ['T1(81365)'] (ACabbia/tissueModels-distance), a genome-scale metabolic model of an organism or community that the file does not name. It holds 31 reactions and 31 genes.
The model file names no subsystems; reactions are grouped by the subsystem or pathway that their identifiers have in BiGG, VMH, KEGG or MetaCyc, so a group may be only a fragment of its pathway.

reaction | equation | compartment | EC | gene rule | PMID
Lactosylceramide 4-alpha-galactosyltransferase | beta-D-galactosyl-(1->4)-beta-D-glucosyl-(1<->1)-N-acylsphingosine + UDP-D-galactose(2-) → H+ + trihexosyl ceramide + UDP(3-) | Golgi apparatus | - | HGNC:18149 | -
Beta-1,3-galactosyltransferase 3 | trihexosyl ceramide + UDP-N-acetyl-D-galactosamine(2-) → N-acetyl-beta-D-galactosaminyl-(1->3)-alpha-D-galactosyl-(1->4)-beta-D-galactosyl-(1->4)-beta-D-glucosylceramide + H+ + UDP(3-) | Golgi apparatus | - | HGNC:918 | -
Beta-1,3-galactosyltransferase 5 | N-acetyl-beta-D-galactosaminyl-(1->3)-alpha-D-galactosyl-(1->4)-beta-D-galactosyl-(1->4)-beta-D-glucosylceramide + UDP-D-galactose(2-) → beta-D-Galp-(1->3)-beta-D-GalpNAc-(1->3)-alpha-D-Galp-(1->4)-beta-D-Galp-(1->4)-beta-D-Glcp-(1<->1')-Cer + H+ + UDP(3-) | Golgi apparatus | - | HGNC:920 | -
Galactoside 2-alpha-L-fucosyltransferase 1 | beta-D-Galp-(1->3)-beta-D-GalpNAc-(1->3)-alpha-D-Galp-(1->4)-beta-D-Galp-(1->4)-beta-D-Glcp-(1<->1')-Cer + GDP-L-fucose(2-) → fucosyl galactosylgloboside + GDP(3-) + H+ | Golgi apparatus | - | HGNC:4012 | -
Galactocerebrosidase | N-acyl-beta-D-galactosylsphingosine + H2O → N-acylsphingosine + D-galactose | lysosome | - | HGNC:4115 | -
N-acylsphingosine amidohydrolase | N-acylsphingosine + H2O → fatty acid anion + sphingosine(1+) | lysosome | - | HGNC:735 | -
Beta-1,4 N-acetylgalactosaminyltransferase | beta-D-galactosyl-(1->4)-beta-D-glucosyl-(1<->1)-N-acylsphingosine + UDP-N-acetyl-D-galactosamine(2-) → GA2 + H+ + UDP(3-) | Golgi apparatus | - | HGNC:4117 | -
Beta-1,3-galactosyltransferase 4 | GA2 + UDP-D-galactose(2-) → gibberellin A1(1-) + H+ + UDP(3-) | Golgi apparatus | - | HGNC:919 | -
CMP-N-acetylneuraminate-beta-galactosamide-alpha-2,3-sialyltransferase, Golgi apparatus | CMP-N-acetyl-beta-neuraminate(2-) + gibberellin A1(1-) → CMP(2-) + alpha-Neu5Ac-(2->3)-beta-D-Gal-(1->3)-beta-D-GalNAc-(1->4)-beta-D-Gal-(1->4)-beta-D-Glc-(1<->1')-Cer | Golgi apparatus | - | HGNC:10863 | -
Alpha-N-acetylgalactosaminide alpha-2,6-sialyltransferase 3 | CMP-N-acetyl-beta-neuraminate(2-) + alpha-Neu5Ac-(2->3)-beta-D-Gal-(1->3)-beta-D-GalNAc-(1->4)-beta-D-Gal-(1->4)-beta-D-Glc-(1<->1')-Cer → CMP(2-) + alpha-N-acetylneuraminosyl-(2->3)-beta-D-galactosyl-(1->3)-N-acetyl-beta-D-galactosaminyl-(1->4)-[alpha-N-acetylneuraminosyl-(2->3)]-beta-D-galactosyl-(1->4)-beta-D-glucosyl-(1<->1')-N-acylsphingosine | Golgi apparatus | - | HGNC:19342 or HGNC:19343 or HGNC:23364 | -
Beta-galactoside alpha-2,3-sialyltransferase | CMP-N-acetyl-beta-neuraminate(2-) + alpha-N-acetylneuraminosyl-(2->3)-beta-D-galactosyl-(1->3)-N-acetyl-beta-D-galactosaminyl-(1->4)-[alpha-N-acetylneuraminosyl-(2->3)]-beta-D-galactosyl-(1->4)-beta-D-glucosyl-(1<->1')-N-acylsphingosine → CMP(2-) + alpha-Neu5Ac-(2->8)-alpha-Neu5Ac-(2->3)-beta-Gal-(1->3)-beta-GalNAc-(1->4)-[alpha-Neu5Ac-(2->3)]-beta-Gal-(1->4)-beta-Glc-(1<->1')-Cer | Golgi apparatus | - | HGNC:17827 | -
Glucosylceramidase | D-glucosyl-N-acylsphingosine + H2O → N-acylsphingosine + D-glucopyranose | cytoplasm | - | HGNC:4177 | -
Ceramide kinase | ATP(4-) + N-acylsphingosine → ADP(3-) + N-acylsphingosine 1-phosphate(2-) + H+ | cytoplasm | - | HGNC:19256 | -
Beta-galactosidase | beta-D-galactosyl-(1->4)-beta-D-glucosyl-(1<->1)-N-acylsphingosine + H2O → D-galactose + D-glucosyl-N-acylsphingosine | lysosome | - | (HGNC:4122 and HGNC:4298 and HGNC:7758 and HGNC:9251) or (HGNC:4298 and HGNC:9251) | -
Glucosylceramidase | D-glucosyl-N-acylsphingosine + H2O → N-acylsphingosine + D-glucopyranose | lysosome | - | HGNC:4177 | -
Sphingosine-1-phosphate lyase | H2O + sphingosine 1-phosphate(1-) → O-phosphonatoethanaminium(1-) + H+ + palmitate | endoplasmic reticulum | - | HGNC:10817 | -
Lactosylceramide alpha-2,3-sialyltransferase, Golgi apparatus | CMP-N-acetyl-beta-neuraminate(2-) + beta-D-galactosyl-(1->4)-beta-D-glucosyl-(1<->1)-N-acylsphingosine → CMP(2-) + alpha-N-acetylneuraminosyl-(2->3)-beta-D-galactosyl-(1->4)-beta-D-glucosyl-(1<->1')-N-acylsphingosine(1-) + H+ | Golgi apparatus | - | HGNC:10872 | -
Beta-1,4 N-acetylgalactosaminyltransferase | alpha-N-acetylneuraminosyl-(2->3)-beta-D-galactosyl-(1->4)-beta-D-glucosyl-(1<->1')-N-acylsphingosine(1-) + UDP-N-acetyl-D-galactosamine(2-) → beta-D-GalNAc-(1->4)-[alpha-Neu5Ac-(2->3)]-beta-D-Gal-(1->4)-beta-D-Glc-(1<->1')-Cer(1-) + H+ + UDP(3-) | Golgi apparatus | - | HGNC:4117 | -
Beta-1,3-galactosyltransferase 4 | beta-D-GalNAc-(1->4)-[alpha-Neu5Ac-(2->3)]-beta-D-Gal-(1->4)-beta-D-Glc-(1<->1')-Cer(1-) + UDP-D-galactose(2-) → alpha-N-acetylneuraminosyl-(2->3)-[beta-D-galactosyl-(1->3)-N-acetyl-beta-D-galactosaminyl-(1->4)]-beta-D-galactosyl-(1->4)-beta-D-glucosyl-(1<->1')--N-acylsphingosine + UDP(3-) | Golgi apparatus | - | HGNC:919 | -
CMP-N-acetylneuraminate-beta-galactosamide-alpha-2,3-sialyltransferase, Golgi apparatus | CMP-N-acetyl-beta-neuraminate(2-) + alpha-N-acetylneuraminosyl-(2->3)-[beta-D-galactosyl-(1->3)-N-acetyl-beta-D-galactosaminyl-(1->4)]-beta-D-galactosyl-(1->4)-beta-D-glucosyl-(1<->1')--N-acylsphingosine → CMP(2-) + alpha-N-acetylneuraminosyl-(2->3)-beta-D-galactosyl-(1->3)-N-acetyl-beta-D-galactosaminyl-(1->4)-[alpha-N-acetylneuraminosyl-(2->3)]-beta-D-galactosyl-(1->4)-beta-D-glucosyl-(1<->1')-N-acylsphingosine | Golgi apparatus | - | HGNC:10863 | -
sphingosine kinase 2 | ATP(4-) + sphingosine(1+) → ADP(3-) + H+ + sphingosine 1-phosphate(1-) | cytoplasm | 2.7.1.91 | HGNC:11240 or HGNC:18859 | -
sphinganine-1-phosphate palmitaldehyde-lyase Sphingolipid metabolism EC:4.1.2.27 | sphingosine 1-phosphate(1-) → Hexadecenal + O-phosphonatoethanaminium(1-) | cytoplasm | - | HGNC:10817 | -
hexadecanal:NADP+ delta2-oxidoreductase EC:1.3.1.27 | Hexadecenal + H+ + NADPH(4-) → hexadecanal + NADP(3-) | cytoplasm | - | - | -
dihydroceramide desaturase | dihydroceramide + NADP(3-) → N-acylsphingosine + H+ + NADPH(4-) | cytoplasm | - | HGNC:13709 or HGNC:13709 or HGNC:20113 | -
Ceramide glucosyltransferase | N-acylsphingosine + UDP-D-glucose(2-) → D-glucosyl-N-acylsphingosine + H+ + UDP(3-) | endoplasmic reticulum | - | HGNC:12524 | -
S-Adenosyl-L-methionine:methylethanolamine phosphate N-methyltransferase Glycerophospholipid metabolism EC:2.1.1.103 | N-methylethanolaminium phosphate(1-) + S-adenosyl-L-methionine ⇌ N,N-dimethylethanolamine phosphate + S-adenosyl-L-homocysteine + 2 H+ | cytoplasm | 2.1.1.103 | - | -
S-Adenosyl-L-methionine:phosphodimethylethanolamine N-methyltransferase Glycerophospholipid metabolism EC:2.1.1.103 | N,N-dimethylethanolamine phosphate + S-adenosyl-L-methionine ⇌ S-adenosyl-L-homocysteine + choline phosphate(1-) | cytoplasm | 2.1.1.103 | - | -
dihydroceramide desaturase | dihydroceramide + FAD → N-acylsphingosine + FADH2(2-) | cytoplasm | - | HGNC:13709 or HGNC:13709 or HGNC:20113 | -
dihydrosphingosine N-acyltransferase | fatty acyl-CoA + sphinganine(1+) → coenzyme A(4-) + dihydroceramide + 5 H+ | cytoplasm | - | - | -
sphingolipid long chain base kinase (sphinganine) | ATP(4-) + sphinganine(1+) → ADP(3-) + H+ + sphinganine 1-phosphate(1-) | cytoplasm | 2.7.1.91 | HGNC:11240 or HGNC:18859 | -
3-sn-phosphatidate phosphohydrolase Sphingolipid metabolism EC:3.1.3.4 | H2O + sphinganine 1-phosphate(1-) → phosphate + sphinganine(1+) | cytoplasm | - | HGNC:17720 or HGNC:19953 or HGNC:9228 or HGNC:9229 or HGNC:9230 | -